One subsystem of Model Exported from COBRA Toolbox (emilpaulitz/PCM), a genome-scale metabolic model of an organism or community that the file does not name: 36 reactions and 12 genes.

reaction | equation | compartment | EC | gene rule | PMID
L-threonine ammonia-lyase (2-oxobutanoate-forming) | L-Threonine -> 2-Oxobutanoate + Ammonia | chloroplast | 4.3.1.19 | ATTsu_0_3G18930 | -
(2R,3S)-3-methylmalate:NAD+ oxidoreductase | Nicotinamide adenine dinucleotide - reduced + 2 H+, proton + 2-Oxobutanoate + CO2, carbon dioxide -> D-erythro-3-Methylmalate + Nicotinamide adenine dinucleotide | chloroplast | - | ATTsu_0_1G72710 | -
(2R,3S)-3-methylmalate:NAD+ oxidoreductase (reversible) | D-erythro-3-Methylmalate + Nicotinamide adenine dinucleotide -> Nicotinamide adenine dinucleotide - reduced + 2 H+, proton + 2-Oxobutanoate + CO2, carbon dioxide | chloroplast | - | ATTsu_0_1G72710 | -
AL synthase | Pyruvate + ThPP, Thiamine pyrophosphate + H+, proton -> 2-(alpha-Hydroxyethyl)thiamine diphosphate + CO2, carbon dioxide | chloroplast | 2.2.1.6, 1.2.4.1 | ATTsu_0_3G44400 | -
(S)-2-Acetolactate pyruvate-lyase (carboxylating) (reversible) | Pyruvate + 2-(alpha-Hydroxyethyl)thiamine diphosphate -> ThPP, Thiamine pyrophosphate + 2-Acetolactate | chloroplast | 2.2.1.6 | ATTsu_0_3G44400 | -
(S)-2-Acetolactate pyruvate-lyase (carboxylating) | ThPP, Thiamine pyrophosphate + 2-Acetolactate -> Pyruvate + 2-(alpha-Hydroxyethyl)thiamine diphosphate | chloroplast | 2.2.1.6 | ATTsu_0_3G44400 | -
pyruvate:pyruvate acetaldehydetransferase (decarboxylating); | 2 Pyruvate + H+, proton -> 2-Acetolactate + CO2, carbon dioxide | chloroplast | 2.2.1.6 | ATTsu_0_3G44400 | -
rxn05109 | H2O, water + Pyruvate + [FA0705] CoA 2:0 [Acetyl coenzyme A] + H+, proton -> (R)-2-Methylmalate + Coenzyme A | chloroplast | - | - | -
(R)-2-methylmalate hydro-lyase (2-methylmaleate-forming) | (R)-2-Methylmalate -> H2O, water + 2-Methylmaleate | chloroplast | - | ATTsu_0_4G20580 | -
acetyl-CoA:3-methyl-2-oxobutanoate C-acetyltransferase (thioester-hydrolysing, carboxymethyl-forming); | H2O, water + [FA0705] CoA 2:0 [Acetyl coenzyme A] + 3-Methyl-2-oxobutanoate -> H+, proton + alpha-Isopropylmalate + Coenzyme A | chloroplast | 2.3.3.13 | ATTsu_0_1G27120 | -
L-Isoleucine:2-oxoglutarate aminotransferase | alpha-Ketoglutarate, 2-Oxoglutarate + H+, proton + L-Isoleucine -> Glutamate + (S)-3-Methyl-2-oxopentanoic acid | chloroplast | 2.6.1.42 | ATTsu_0_3G45470 | -
L-Leucine:2-oxoglutarate aminotransferase (reversible) | Glutamate + 4-Methyl-2-oxopentanoate -> alpha-Ketoglutarate, 2-Oxoglutarate + L-Leucine | chloroplast | 2.6.1.42 | ATTsu_0_3G45470 | -
L-Leucine:2-oxoglutarate aminotransferase | alpha-Ketoglutarate, 2-Oxoglutarate + L-Leucine -> Glutamate + 4-Methyl-2-oxopentanoate | chloroplast | 2.6.1.42 | ATTsu_0_3G45470 | -
L-Valine:2-oxoglutarate aminotransferase (reversible) | Glutamate + 3-Methyl-2-oxobutanoate -> alpha-Ketoglutarate, 2-Oxoglutarate + L-Valine | chloroplast | 2.6.1.42 | ATTsu_0_3G45470 | -
L-Valine:2-oxoglutarate aminotransferase | alpha-Ketoglutarate, 2-Oxoglutarate + L-Valine -> Glutamate + 3-Methyl-2-oxobutanoate | chloroplast | 2.6.1.42 | ATTsu_0_3G45470 | -
L-Isoleucine:2-oxoglutarate aminotransferase (reversible) | Glutamate + (S)-3-Methyl-2-oxopentanoic acid -> alpha-Ketoglutarate, 2-Oxoglutarate + H+, proton + L-Isoleucine | chloroplast | 2.6.1.42 | ATTsu_0_3G45470 | -
2-Isopropylmalate hydro-lyase | 2 H+, proton + alpha-Isopropylmalate -> H2O, water + 2-Isopropylmaleate | chloroplast | 4.2.1.33 | ATTsu_0_2G42260 and ATTsu_0_4G20580 | -
acetyl-CoA:3-methyl-2-oxobutanoate C-acetyltransferase (thioester-hydrolysing, carboxymethyl-forming); | H2O, water + [FA0705] CoA 2:0 [Acetyl coenzyme A] + 3-Methyl-2-oxobutanoate -> H+, proton + alpha-Isopropylmalate + Coenzyme A | chloroplast | 2.3.3.13 | ATTsu_0_1G66520 | -
3-Isopropylmalate hydro-lyase | 2 H+, proton + (2R,3S)-3-Isopropylmalate -> H2O, water + 2-Isopropylmaleate | chloroplast | 4.2.1.33 | ATTsu_0_2G42260 and ATTsu_0_4G20580 | -
acetyl-CoA:3-methyl-2-oxobutanoate C-acetyltransferase (thioester-hydrolysing, carboxymethyl-forming); | H2O, water + [FA0705] CoA 2:0 [Acetyl coenzyme A] + 3-Methyl-2-oxobutanoate -> H+, proton + alpha-Isopropylmalate + Coenzyme A | chloroplast | 2.3.3.13 | ATTsu_0_5G29860 | -
(2R,3S)-3-isopropylmalate:NAD+ oxidoreductase | H+, proton + (2R,3S)-3-Isopropylmalate + Nicotinamide adenine dinucleotide -> Nicotinamide adenine dinucleotide - reduced + (2S)-2-Isopropyl-3-oxosuccinate | chloroplast | 1.1.1.85 | ATTsu_0_1G72710 | -
2-Oxo-4-methyl-3-carboxypentanoate decarboxylation | (2S)-2-Isopropyl-3-oxosuccinate -> H+, proton + 4-Methyl-2-oxopentanoate + CO2, carbon dioxide | chloroplast | 1.1.1.85 | ATTsu_0_1G72710 | -
(R)-2,3-Dihydroxy-3-methylbutanoate:NADP+ oxidoreductase (isomerizing) (reversible) | Nicotinamide adenine dinucleotide phosphate - reduced + H+, proton + 3-Hydroxy-3-methyl-2-oxobutanoic acid -> Nicotinamide adenine dinucleotide phosphate + (R)-2,3-dihydroxy-3-methylbutanoate | chloroplast | 1.1.1.86 | ATTsu_0_3G53980 | -
(R)-2,3-Dihydroxy-3-methylbutanoate:NADP+ oxidoreductase (isomerizing) | Nicotinamide adenine dinucleotide phosphate + (R)-2,3-dihydroxy-3-methylbutanoate -> Nicotinamide adenine dinucleotide phosphate - reduced + H+, proton + 3-Hydroxy-3-methyl-2-oxobutanoic acid | chloroplast | 1.1.1.86 | ATTsu_0_3G53980 | -
(R)-2,3-Dihydroxy-3-methylpentanoate:NADP+ oxidoreductase (isomerizing) (reversible) | Nicotinamide adenine dinucleotide phosphate - reduced + H+, proton + (R)-3-Hydroxy-3-methyl-2-oxopentanoate -> Nicotinamide adenine dinucleotide phosphate + (R)-2,3-Dihydroxy-3-methylpentanoate | chloroplast | 1.1.1.86 | ATTsu_0_3G53980 | -
(R)-2,3-Dihydroxy-3-methylpentanoate:NADP+ oxidoreductase (isomerizing) | Nicotinamide adenine dinucleotide phosphate + (R)-2,3-Dihydroxy-3-methylpentanoate -> Nicotinamide adenine dinucleotide phosphate - reduced + H+, proton + (R)-3-Hydroxy-3-methyl-2-oxopentanoate | chloroplast | 1.1.1.86 | ATTsu_0_3G53980 | -
pyruvate:2-oxobutanoate acetaldehydetransferase (decarboxylating) | Pyruvate + 2 H+, proton + 2-Oxobutanoate -> (S)-2-Aceto-2-hydroxybutanoate + CO2, carbon dioxide | chloroplast | 2.2.1.6 | ATTsu_0_3G44400 | -
(S)-2-Aceto-2-hydroxybutanoate:NADP+ oxidoreductase (isomerizing) | (S)-2-Aceto-2-hydroxybutanoate -> (R)-3-Hydroxy-3-methyl-2-oxopentanoate | chloroplast | 1.1.1.86 | ATTsu_0_3G53980 | -
(S)-2-Aceto-2-hydroxybutanoate:NADP+ oxidoreductase (isomerizing) (reversible) | (R)-3-Hydroxy-3-methyl-2-oxopentanoate -> (S)-2-Aceto-2-hydroxybutanoate | chloroplast | 1.1.1.86 | ATTsu_0_3G53980 | -
(R)-2,3-Dihydroxy-3-methylpentanoate hydro-lyase | (R)-2,3-Dihydroxy-3-methylpentanoate -> H2O, water + (S)-3-Methyl-2-oxopentanoic acid | chloroplast | 4.2.1.9 | ATTsu_0_3G33170 | -
acetyl-CoA:3-methyl-2-oxobutanoate C-acetyltransferase (thioester-hydrolysing, carboxymethyl-forming); | H2O, water + [FA0705] CoA 2:0 [Acetyl coenzyme A] + 3-Methyl-2-oxobutanoate -> H+, proton + alpha-Isopropylmalate + Coenzyme A | chloroplast | 2.3.3.13 | ATTsu_0_5G29870 | -
2-methylmaleate hydratase; | H2O, water + 2-Methylmaleate -> D-erythro-3-Methylmalate | chloroplast | - | ATTsu_0_4G20580 | -
2-Isopropylmalate hydro-lyase (reversible) | H2O, water + 2-Isopropylmaleate -> 2 H+, proton + alpha-Isopropylmalate | chloroplast | 4.2.1.33 | ATTsu_0_2G42260 and ATTsu_0_4G20580 | -
3-Isopropylmalate hydro-lyase (reversible) | H2O, water + 2-Isopropylmaleate -> 2 H+, proton + (2R,3S)-3-Isopropylmalate | chloroplast | 4.2.1.33 | ATTsu_0_2G42260 and ATTsu_0_4G20580 | -
(R)-2,3-Dihydroxy-3-methylbutanoate hydro-lyase (reversible) | H2O, water + 3-Methyl-2-oxobutanoate -> (R)-2,3-dihydroxy-3-methylbutanoate | chloroplast | 4.2.1.9 | ATTsu_0_3G33170 | -
(R)-2,3-Dihydroxy-3-methylbutanoate hydro-lyase | (R)-2,3-dihydroxy-3-methylbutanoate -> H2O, water + 3-Methyl-2-oxobutanoate | chloroplast | 4.2.1.9 | ATTsu_0_3G33170 | -

Subsystem: Valine, leucine and isoleucine biosynthesis